(5Z)-dodecenoate biosynthesis I in an organism or community that the file does not name
Subsystem of bin_019 (David-Lee86/min-com-choc), a genome-scale metabolic model of an organism or community that the file does not name. It holds 6 reactions and 9 genes.

1. (3R)-3-hydroxydecanoyl-[acyl-carrier protein] hydro-lyase
   a (3R)-3-hydroxydecanoyl-[acp] -> a (2E)-dec-2-enoyl-[acp] + H2O  (cytosol)
   Genes: bin_019_contig10_11742_12260_-

2. FabM
   a (2E)-dec-2-enoyl-[acp] <-> a (3Z)-dec-3-enoyl-[acp]  (cytosol)
   Genes: bin_019_contig10_11742_12260_-

3. RXN0-2141
   a (3Z)-dec-3-enoyl-[acp] + a malonyl-[acp] + H+ -> a (5Z)-3-oxododec-5-enoyl-[acp] + a soluble [acyl-carrier protein] + CO2  (cytosol)
   Genes: (bin_019_contig20_221028_221981_-) or (bin_019_contig21_103076_104221_+) or (bin_019_contig20_217617_218858_-)

4. RXN0-2142
   a (5Z)-3-oxododec-5-enoyl-[acp] + NADPH + H+ -> a (3R,5Z)-3-hydroxydodec-5-enoyl-[acp] + NADP+  (cytosol)
   Genes: (bin_019_contig20_219334_220068_-) or (bin_019_contig3_104201_104950_+) or (bin_019_contig31_142918_143703_-) or (bin_019_contig31_304048_304809_+)

5. RXN0-2144
   a (3R,5Z)-3-hydroxydodec-5-enoyl-[acp] -> H2O + a (2E,5Z)-dodeca-3,5-dienoyl-[acp]  (cytosol)
   Genes: bin_019_contig10_11742_12260_-

6. RXN0-2145
   a (2E,5Z)-dodeca-3,5-dienoyl-[acp] + NADH + H+ -> NAD+ + a (5Z)-dodec-5-enoyl-[acp]  (cytosol)
   Genes: bin_019_contig15_277812_278600_+

Genes: bin_019_contig20_219334_220068_-, bin_019_contig3_104201_104950_+, bin_019_contig31_142918_143703_-, bin_019_contig31_304048_304809_+, bin_019_contig20_221028_221981_-, bin_019_contig21_103076_104221_+, bin_019_contig20_217617_218858_-, bin_019_contig15_277812_278600_+, bin_019_contig10_11742_12260_-